327277.0 (lanl/friendlyNets): Carotenoid biosynthesis
Organism: Bifidobacterium crudilactis
4 reactions and 2 genes.
The model file names no subsystems; reactions are grouped by the subsystem or pathway that their identifiers have in BiGG, VMH, KEGG or MetaCyc, so a group may be only a fragment of its pathway.

reaction | equation | compartment | EC | gene rule | PMID
Geranylgeranyl-diphosphate:geranylgeranyl-diphosphate geranylgeranyltransferase | 2 Geranylgeranyl diphosphate → PPi + H+ + Prephytoene diphosphate | cytosol | 2.5.1.32, 2.5.1.99 | NLT79447.1 | -
prephytoene diphosphate:geranylgeranyl-diphosphate geranylgeranyltransferase | Prephytoene diphosphate → 15-cis-Phytoene + PPi + H+ | cytosol | 2.5.1.32 | NLT79447.1 | -
prephytoene diphosphate:geranylgeranyl-diphosphate geranylgeranyltransferase | Prephytoene diphosphate → Phytoene + PPi + H+ | cytosol | 2.5.1.32 | NLT79447.1 | -
4,4'-diapophytoene:FAD oxidoreductase | FAD + 4,4'-Diaponeurosporene ⇌ (4E,6E,8E,10E,12E,14E,16E,18E,20E)-2,6,10,15,19,23-hexamethyltetracosa-2,4,6,8,10,12,14,16,18,20,22-undecaene + FADH2 | cytosol | 1.3.8.2 | NLT79448.1 | -

Genes: NLT79447.1, NLT79448.1